Roseibacterium-elongatum (paromita98/RECONSTRUCTION-OF-GENOME-SCALE-METABOLIC-MODEL): octane oxidation
Organism: Roseicyclus elongatus
59 reactions and 12 genes.

- H2O + NADP + 2,5-Dioxopentanoate <=> 2 H+ + 2-Oxoglutarate + NADPH in the cytosol. 2,5-dioxopentanoate:NADP+ 5-oxidoreductase (EC 1.2.1.3, 1.1.1.70), encoded by NZ_CP004372_1_1262271_1260901 or NZ_CP004372_1_2198519_2197092 or NZ_CP004372_1_3537424_3536006 or NZ_CP004372_1_561584_560139 or NZ_CP004372_1_776110_774680.
- H2O + NAD + Acetaldehyde => 2 H+ + NADH + Acetate in the cytosol. Acetaldehyde:NAD+ oxidoreductase (EC 1.2.1.3, 1.1.1.70), encoded by NZ_CP004372_1_1262271_1260901 or NZ_CP004372_1_1632638_1631514 or NZ_CP004372_1_2198519_2197092 or NZ_CP004372_1_3537424_3536006 or NZ_CP004372_1_561584_560139 or NZ_CP004372_1_776110_774680.
- 2 H+ + NADH + beta-Alanine <=> H2O + NAD + 3-Aminopropanal in the cytosol. 3-aminopropanal:NAD+ oxidoreductase (EC 1.2.1.3, 1.1.1.70), encoded by NZ_CP004372_1_1262271_1260901 or NZ_CP004372_1_1632638_1631514 or NZ_CP004372_1_2198519_2197092 or NZ_CP004372_1_3537424_3536006 or NZ_CP004372_1_561584_560139 or NZ_CP004372_1_776110_774680.
- ATP + CoA + Butyrate => PPi + H+ + AMP + Butyryl-CoA in the cytosol. Butanoate:CoA ligase (AMP-forming) (EC 6.2.1.3), encoded by NZ_CP004372_1_176448_174988.
- ATP + CoA + Palmitate => PPi + H+ + AMP + Palmitoyl-CoA in the cytosol. Palmitate:CoA ligase (AMP-forming) (EC 6.2.1.3), encoded by NZ_CP004372_1_176448_174988.
- H2O + NAD + D-Glyceraldehyde => 2 H+ + NADH + Glycerate in the cytosol. D-Glyceraldehyde:NAD+ oxidoreductase (EC 1.2.1.3, 1.1.1.70), encoded by NZ_CP004372_1_1262271_1260901 or NZ_CP004372_1_2198519_2197092 or NZ_CP004372_1_3537424_3536006 or NZ_CP004372_1_561584_560139 or NZ_CP004372_1_776110_774680.
- H2O + NADP + 4-Aminobutanal => 2 H+ + NADPH + GABA in the cytosol. 4-Aminobutyraldehyde:NAD+ oxidoreductase (EC 1.2.1.3, 1.1.1.70), encoded by NZ_CP004372_1_1262271_1260901 or NZ_CP004372_1_2198519_2197092 or NZ_CP004372_1_3537424_3536006 or NZ_CP004372_1_561584_560139 or NZ_CP004372_1_776110_774680.
- H2O + NAD + 4-Aminobutanal => 2 H+ + NADH + GABA in the cytosol. 4-aminobutanal:NAD+ 1-oxidoreductase (EC 1.2.1.3, 1.1.1.70), encoded by NZ_CP004372_1_1262271_1260901 or NZ_CP004372_1_2198519_2197092 or NZ_CP004372_1_3537424_3536006 or NZ_CP004372_1_561584_560139 or NZ_CP004372_1_776110_774680.
- H2O + NAD + Indoleacetaldehyde <=> 2 H+ + NADH + Indoleacetate in the cytosol. Indole-3-acetaldehyde:NAD+ oxidoreductase (EC 1.2.1.3, 1.1.1.70), encoded by NZ_CP004372_1_1262271_1260901 or NZ_CP004372_1_2198519_2197092 or NZ_CP004372_1_3537424_3536006 or NZ_CP004372_1_561584_560139 or NZ_CP004372_1_776110_774680.
- H2O + NAD + 2-Propyn-1-al <=> 2 H+ + NADH + Propynoate in the cytosol. 2-Propyn-1-al:NAD+ oxidoreductase (EC 1.2.1.3, 1.1.1.70), encoded by NZ_CP004372_1_1262271_1260901 or NZ_CP004372_1_2198519_2197092 or NZ_CP004372_1_3537424_3536006 or NZ_CP004372_1_561584_560139 or NZ_CP004372_1_776110_774680.
- 2 H2O + NAD + Glucurone => 3 H+ + NADH + D-Glucarate in the cytosol. D-Glucuronolactone:NAD+ oxidoreductase (EC 1.2.1.3, 1.1.1.70), encoded by NZ_CP004372_1_1262271_1260901 or NZ_CP004372_1_2198519_2197092 or NZ_CP004372_1_3537424_3536006 or NZ_CP004372_1_561584_560139 or NZ_CP004372_1_776110_774680.
- H2O + NAD + 4-Trimethylammoniobutanal <=> 2 H+ + NADH + gamma-butyrobetaine in the cytosol. 4-Trimethylammoniobutanal:NAD+ 1-oxidoreductase (EC 1.2.1.47), encoded by NZ_CP004372_1_1262271_1260901 or NZ_CP004372_1_1632611_1631493 or NZ_CP004372_1_2198498_2197077 or NZ_CP004372_1_3537403_3535997 or NZ_CP004372_1_561584_560139 or NZ_CP004372_1_776110_774680.
- H2O + NAD + Protocatechuatealdehyde <=> 2 H+ + NADH + Homoprotocatechuate in the cytosol. 3,4-Dihydroxyphenylacetaldehyde:NAD+ oxidoreductase (EC 1.2.1.3, 1.1.1.70), encoded by NZ_CP004372_1_1262271_1260901 or NZ_CP004372_1_1632638_1631514 or NZ_CP004372_1_2198519_2197092 or NZ_CP004372_1_3537424_3536006 or NZ_CP004372_1_561590_560148 or NZ_CP004372_1_776110_774680.
- H2O + NAD + 3-Oxo-2-methylpropanoate <=> 2 H+ + NADH + Methylmalonate in the cytosol. (S)-Methylmalonate semialdehyde:NAD+ oxidoreductase (EC 1.2.1.3, 1.1.1.70), encoded by NZ_CP004372_1_1262271_1260901 or NZ_CP004372_1_2198519_2197092 or NZ_CP004372_1_3537424_3536006 or NZ_CP004372_1_561584_560139 or NZ_CP004372_1_776110_774680.
- H2O + NAD + Imidazole acetaldehyde <=> 2 H+ + NADH + 4-Imidazoleacetate in the cytosol. Imidazole acetaldehyde:NAD+ oxidoreductase (EC 1.2.1.3, 1.1.1.70), encoded by NZ_CP004372_1_1262271_1260901 or NZ_CP004372_1_2198519_2197092 or NZ_CP004372_1_3537424_3536006 or NZ_CP004372_1_561584_560139 or NZ_CP004372_1_776110_774680.
- H2O + NAD + 3alpha,7alpha-Dihydroxy-5beta-cholestan-26-al <=> 2 H+ + NADH + 3alpha,7alpha-Dihydroxy-5beta-cholestanate in the cytosol. 3alpha,7alpha-Dihydroxy-5beta-cholestan-26-al:NAD+ oxidoreductase (EC 1.2.1.3, 1.1.1.70), encoded by NZ_CP004372_1_1262271_1260901 or NZ_CP004372_1_2198519_2197092 or NZ_CP004372_1_3537424_3536006 or NZ_CP004372_1_561584_560139 or NZ_CP004372_1_776110_774680.
- H2O + NAD + 3,4-Dihydroxymandelaldehyde <=> 2 H+ + NADH + Dihydroxymandelic acid in the cytosol. 3,4-Dihydroxymandelaldehyde:NAD+ oxidoreductase (EC 1.2.1.3, 1.1.1.70), encoded by NZ_CP004372_1_1262271_1260901 or NZ_CP004372_1_1632638_1631514 or NZ_CP004372_1_2198519_2197092 or NZ_CP004372_1_3537424_3536006 or NZ_CP004372_1_561584_560139 or NZ_CP004372_1_776110_774680.
- H2O + NAD + 3-Methoxy-4-hydroxyphenylglycolaldehyde <=> 2 H+ + NADH + Vanillylmandelic acid in the cytosol. 3-Methoxy-4-hydroxyphenylglycolaldehyde:NAD+ oxidoreductase (EC 1.2.1.3, 1.1.1.70), encoded by NZ_CP004372_1_1262271_1260901 or NZ_CP004372_1_1632638_1631514 or NZ_CP004372_1_2198519_2197092 or NZ_CP004372_1_3537424_3536006 or NZ_CP004372_1_561584_560139 or NZ_CP004372_1_776110_774680.
- H2O + NAD + 5-Hydroxyindoleacetaldehyde <=> 2 H+ + NADH + 5-Hydroxyindoleacetate in the cytosol. 5-Hydroxyindoleacetaldehyde:NAD+ oxidoreductase (EC 1.2.1.3, 1.1.1.70), encoded by NZ_CP004372_1_1262271_1260901 or NZ_CP004372_1_2198519_2197092 or NZ_CP004372_1_3537424_3536006 or NZ_CP004372_1_561584_560139 or NZ_CP004372_1_776110_774680.
- H2O + NAD + N4-Acetylaminobutanal <=> 2 H+ + NADH + 4-Acetamidobutanoate in the cytosol. N4-Acetylaminobutanal:NAD+ oxidoreductase (EC 1.2.1.3, 1.1.1.70), encoded by NZ_CP004372_1_1262271_1260901 or NZ_CP004372_1_2198519_2197092 or NZ_CP004372_1_3537424_3536006 or NZ_CP004372_1_561584_560139 or NZ_CP004372_1_776110_774680.
- H2O + NAD + 2-Chloroethanal <=> 2 H+ + NADH + Chloroacetic acid in the cytosol. Chloroacetaldehyde:NAD+ oxidoreductase (EC 1.2.1.3, 1.1.1.70), encoded by NZ_CP004372_1_1262271_1260901 or NZ_CP004372_1_2198519_2197092 or NZ_CP004372_1_3537424_3536006 or NZ_CP004372_1_561584_560139 or NZ_CP004372_1_776110_774680.
- H2O + NAD + Perillaldehyde <=> 2 H+ + NADH + Perillic acid in the cytosol. Aldehyde:NAD+ oxidoreductase (EC 1.2.1.3, 1.1.1.70), encoded by NZ_CP004372_1_1262271_1260901 or NZ_CP004372_1_2198519_2197092 or NZ_CP004372_1_3537424_3536006 or NZ_CP004372_1_561584_560139 or NZ_CP004372_1_776110_774680.
- H+ + O2 + NADPH + Arachidonate => H2O + NADP + 20-HETE in the cytosol. Arachidonic acid:oxygen 1-oxidoreductase (EC 1.14.15.3), no gene assigned.
- ATP + CoA + fa1 => PPi + AMP + fa1coa in the cytosol. FACOAL140(ISO) (EC 6.2.1.3), encoded by NZ_CP004372_1_176448_174988.
- ATP + CoA + fa4 => PPi + AMP + fa4coa in the cytosol. FACOAL150(anteiso) (EC 6.2.1.3), encoded by NZ_CP004372_1_176448_174988.
- ATP + CoA + fa3 => PPi + AMP + fa3coa in the cytosol. FACOAL150(ISO) (EC 6.2.1.3), encoded by NZ_CP004372_1_176448_174988.
- ATP + CoA + fa6 => PPi + AMP + fa6coa in the cytosol. FACOAL160(ISO) (EC 6.2.1.3), encoded by NZ_CP004372_1_176448_174988.
- ATP + CoA + fa12 => PPi + AMP + fa12coa in the cytosol. FACOAL170(anteiso) (EC 6.2.1.3), encoded by NZ_CP004372_1_176448_174988.
- ATP + CoA + fa11 => PPi + AMP + fa11coa in the cytosol. FACOAL170(ISO) (EC 6.2.1.3), encoded by NZ_CP004372_1_176448_174988.
- ATP + CoA + Myristic acid => PPi + H+ + AMP + Myristoyl-CoA in the cytosol. acyl-coenzyme A ligase (EC 6.2.1.3), encoded by NZ_CP004372_1_176448_174988.
- H+ + NAD + 2 Reduced rubredoxin <=> NADH + 2 Oxidized rubredoxin in the cytosol. Rubredoxin:NAD+ oxidoreductase (EC 1.18.1.3), encoded by NZ_CP004372_1_1407751_1408890.
- 2 H+ + O2 + 2 Reduced rubredoxin + Octane => H2O + 2 Oxidized rubredoxin + 1-Octanol in the cytosol. Octane,reduced-rubredoxin:oxygen 1-oxidoreductase (EC 1.14.15.3), no gene assigned.
- ATP [cytosol] + CoA [cytosol] + H+ [extracellular space] + Decanoate [extracellular space] => PPi [cytosol] + 2 H+ [cytosol] + AMP [cytosol] + Decanoyl-CoA [cytosol]. fatty-acid-CoA ligase (decanoate transport via vectoral Co-A coupling) (EC 6.2.1.3), encoded by NZ_CP004372_1_176448_174988.
- ATP [cytosol] + CoA [cytosol] + H+ [extracellular space] + ddca [extracellular space] => PPi [cytosol] + 2 H+ [cytosol] + AMP [cytosol] + Lauroyl-CoA [cytosol]. fatty-acid-CoA ligase (dodecanoate transport via vectoral Co-A coupling) (EC 6.2.1.3), encoded by NZ_CP004372_1_176448_174988.
- ATP [cytosol] + CoA [cytosol] + H+ [extracellular space] + Myristic acid [extracellular space] => PPi [cytosol] + 2 H+ [cytosol] + AMP [cytosol] + Myristoyl-CoA [cytosol]. fatty-acid-CoA ligase (tetradecanoate transport via vectoral Co-A coupling) (EC 6.2.1.3), encoded by NZ_CP004372_1_176448_174988.
- ATP [cytosol] + CoA [cytosol] + H+ [extracellular space] + tetradecenoate [extracellular space] => PPi [cytosol] + H+ [cytosol] + AMP [cytosol] + Tetradecenoyl-CoA [cytosol]. fatty-acid-CoA ligase (tetradecenoate transport via vectoral Co-A coupling) (EC 6.2.1.3), encoded by NZ_CP004372_1_176448_174988.
- ATP [cytosol] + CoA [cytosol] + H+ [extracellular space] + Palmitate [extracellular space] => PPi [cytosol] + 2 H+ [cytosol] + AMP [cytosol] + Palmitoyl-CoA [cytosol]. fatty-acid-CoA ligase (hexadecanoate transport via vectoral Co-A coupling) (EC 6.2.1.3), encoded by NZ_CP004372_1_176448_174988.
- ATP [cytosol] + CoA [cytosol] + H+ [extracellular space] + hexadecenoate [extracellular space] => PPi [cytosol] + H+ [cytosol] + AMP [cytosol] + Hexadecenoyl-CoA [cytosol]. fatty-acid-CoA ligase (hexadecenoate transport via vectoral Co-A coupling) (EC 6.2.1.3), encoded by NZ_CP004372_1_176448_174988.
- ATP [cytosol] + CoA [cytosol] + H+ [extracellular space] + ocdca [extracellular space] => PPi [cytosol] + 2 H+ [cytosol] + AMP [cytosol] + strcoa [cytosol]. fatty-acid-CoA ligase (octadecanoate transport via vectoral Co-A coupling) (EC 6.2.1.3), encoded by NZ_CP004372_1_176448_174988.
- ATP [cytosol] + CoA [cytosol] + H+ [extracellular space] + octadecenoate [extracellular space] => PPi [cytosol] + H+ [cytosol] + AMP [cytosol] + Octadecenoyl-CoA [cytosol]. fatty-acid-CoA ligase (octadecenoate transport via vectoral Co-A coupling) (EC 6.2.1.3), encoded by NZ_CP004372_1_176448_174988.
- ATP [cytosol] + CoA [cytosol] + H+ [extracellular space] + Hexanoate [extracellular space] => PPi [cytosol] + 2 H+ [cytosol] + AMP [cytosol] + Hexanoyl-CoA [cytosol]. fatty-acid-CoA ligase (hexanoate transport via vectoral Co-A coupling) (EC 6.2.1.3), encoded by NZ_CP004372_1_176448_174988.
- ATP [cytosol] + CoA [cytosol] + H+ [extracellular space] + octanoate [extracellular space] => PPi [cytosol] + 2 H+ [cytosol] + AMP [cytosol] + Octanoyl-CoA [cytosol]. fatty-acid-CoA ligase (octanoate transport via vectoral Co-A coupling) (EC 6.2.1.3), encoded by NZ_CP004372_1_176448_174988.
- ATP + CoA + octadecynoate => PPi + AMP + Octadecynoyl-CoA in the cytosol. fatty-acid--CoA ligase (octadecynoate) (EC 6.2.1.3), encoded by NZ_CP004372_1_176448_174988.
- ATP + CoA + ocdca => PPi + H+ + AMP + strcoa in the cytosol. acyl-coenzyme A ligase (EC 6.2.1.3), encoded by NZ_CP004372_1_176448_174988.
- ATP + CoA + ddca => PPi + H+ + AMP + Lauroyl-CoA in the cytosol. acyl-coenzyme A ligase (EC 6.2.1.3), encoded by NZ_CP004372_1_176448_174988.
- ATP + CoA + Decanoate => PPi + H+ + AMP + Decanoyl-CoA in the cytosol. fatty-acid--CoA ligase (decanoate), peroxisomal (EC 6.2.1.3), encoded by NZ_CP004372_1_176448_174988.
- H2O + NAD + octanal <=> 2 H+ + NADH + octanoate in the cytosol. 1-octanal dehydrogenase (NAD+) (EC 1.2.1.3, 1.1.1.70), encoded by NZ_CP004372_1_1262271_1260901 or NZ_CP004372_1_2198519_2197092 or NZ_CP004372_1_3537424_3536006 or NZ_CP004372_1_561584_560139 or NZ_CP004372_1_776110_774680.
- ATP + CoA + octanoate => PPi + H+ + AMP + Octanoyl-CoA in the cytosol. octanoyl-CoA ligase (EC 6.2.1.3), encoded by NZ_CP004372_1_176448_174988.
- H2O + NAD + 1-Octanal <=> 2 H+ + NADH + octanoate in the cytosol. fatty aldehyde dehydrogenase (EC 1.2.1.3, 1.1.1.70), encoded by NZ_CP004372_1_1262271_1260901 or NZ_CP004372_1_2198519_2197092 or NZ_CP004372_1_3537424_3536006 or NZ_CP004372_1_561584_560139 or NZ_CP004372_1_776110_774680.
- ATP + CoA + Fatty acid (Iso-C16:1) <=> PPi + H+ + AMP + Iso-C16:1 CoA in the cytosol. fatty-acid--CoA ligase (Iso-C16:1) (EC 6.2.1.3), encoded by NZ_CP004372_1_176448_174988.
- ATP + CoA + Fatty acid (Anteiso-C17:1) <=> PPi + H+ + AMP + Anteiso-C17:1 CoA in the cytosol. fatty-acid--CoA ligase (anteiso-C17:1) (EC 6.2.1.3), encoded by NZ_CP004372_1_176448_174988.
- ATP + CoA + Fatty acid (Iso-C17:1) <=> PPi + H+ + AMP + Iso-C17:1 CoA in the cytosol. fatty-acid--CoA ligase (Iso-C17:1) (EC 6.2.1.3), encoded by NZ_CP004372_1_176448_174988.
- ATP + CoA + fa1 => PPi + AMP + Iso-C14:0 CoA in the cytosol. fatty-acid--CoA ligase (Iso-C14:0) (EC 6.2.1.3), encoded by NZ_CP004372_1_176448_174988.
- ATP + CoA + fa4 => PPi + AMP + Anteiso-C15:0 CoA in the cytosol. fatty-acid--CoA ligase (anteiso-C15:0) (EC 6.2.1.3), encoded by NZ_CP004372_1_176448_174988.
- ATP + CoA + fa3 => PPi + AMP + Iso-C15:0 CoA in the cytosol. fatty-acid--CoA ligase (Iso-C15:0) (EC 6.2.1.3), encoded by NZ_CP004372_1_176448_174988.
- ATP + CoA + fa6 => PPi + AMP + Iso-C16:0 CoA in the cytosol. fatty-acid--CoA ligase (Iso-C16:0) (EC 6.2.1.3), encoded by NZ_CP004372_1_176448_174988.
- ATP + CoA + fa11 => PPi + AMP + Iso-C17:0 CoA in the cytosol. fatty-acid--CoA ligase (Iso-C17:0) (EC 6.2.1.3), encoded by NZ_CP004372_1_176448_174988.
- ATP + CoA + Oleate => PPi + H+ + AMP + cis-octadec-9-enoyl-coa in the cytosol. acyl coa transferase (c18:1(c9)) (EC 6.2.1.3), encoded by NZ_CP004372_1_176448_174988.
- H2O + NAD + 3-Butyn-1-al <=> 2 H+ + NADH + 3-Butynoate in the cytosol. 3-Butyn-1-al:NAD+ oxidoreductase (EC 1.2.1.3, 1.1.1.70), encoded by NZ_CP004372_1_1262271_1260901 or NZ_CP004372_1_2198519_2197092 or NZ_CP004372_1_3537424_3536006 or NZ_CP004372_1_561584_560139 or NZ_CP004372_1_776110_774680.

Genes: NZ_CP004372_1_1262271_1260901, NZ_CP004372_1_2198519_2197092, NZ_CP004372_1_3537424_3536006, NZ_CP004372_1_561584_560139, NZ_CP004372_1_776110_774680, NZ_CP004372_1_1632638_1631514, NZ_CP004372_1_176448_174988, NZ_CP004372_1_1632611_1631493, NZ_CP004372_1_2198498_2197077, NZ_CP004372_1_3537403_3535997, NZ_CP004372_1_561590_560148, NZ_CP004372_1_1407751_1408890